AGORA2 Streptococcus mutans 5SM3: Beta-alanine metabolism
Organism: Streptococcus mutans 5SM3
5 reactions and 9 genes.

- 4-Aminobutanal + Water + Nicotinamide adenine dinucleotide -> 4-Aminobutanoate + 2 proton + Nicotinamide adenine dinucleotide - reduced in the cytosol. Aminobutyraldehyde Dehydrogenase (EC 1.2.1.-, 1.2.1.19, 1.2.1.3), encoded by WP_002264294.1 or SMU50_RS07355.
- beta-Alanyl-CoA <-> proton + Ammonium + acryloyl-CoA(4-) in the cytosol. beta-Alanyl-CoA cmmonia-lyase, encoded by WP_002279260.1 or SMU50_RS03370.
- Anserine + Water <-> 3-Methylhistidine + beta-alanine in the cytosol. beta-Alanyl-N(pai)-methyl-L-histidine hydrolase, encoded by SMU50_RS08000.
- beta-Alanopine + Water + Nicotinamide adenine dinucleotide <-> beta-alanine + proton + Nicotinamide adenine dinucleotide - reduced + Pyruvate in the cytosol. N-(D-1-carboxyethyl)-beta-alanine:NAD+ oxidoreductase(beta-alanine-forming), encoded by WP_002278877.1 or SMU50_RS07520.
- Water + N-Acetyl-beta-alanine <-> Acetate + beta-alanine in the cytosol. N-Acetyl-beta-alanine amidohydrolase, encoded by WP_032530545.1 or SMU50_RS07790.